matlab_r5 (LabFisUFV/lista-GEM): Glycine, serine and threonine metabolism
Organism: an organism or community that the file does not name
33 reactions and 36 genes.
The model file names no subsystems; reactions are grouped by the subsystem or pathway that their identifiers have in BiGG, VMH, KEGG or MetaCyc, so a group may be only a fragment of its pathway.

- 4-(phosphonooxy)-L-threonine + H2O -> 4-hydroxy-L-threonine + phosphate in the cytoplasm. 4-hydroxy-L-threonine synthase (EC 4.2.3.1), encoded by ODQ70948.1. Included by getModelFromHomology
- glyoxylate + L-alanine -> L-glycine + pyruvate in the cytoplasm. alanine glyoxylate aminotransferase (EC 2.6.1.44), encoded by ODQ70843.1. Included by getModelFromHomology
- L-serine + THF <-> 5,10-methylenetetrahydrofolate + H2O + L-glycine in the cytoplasm. glycine hydroxymethyltransferase (EC 2.1.2.1), encoded by ODQ74139.1. Included by getModelFromHomology
- ATP + L-aspartate -> 4-phospho-L-aspartate + ADP in the cytoplasm. aspartate kinase (EC 2.7.2.4), encoded by ODQ76338.1. Included by getModelFromHomology
- 4-phospho-L-aspartate + H+ + NADPH -> L-aspartate 4-semialdehyde + NADP(+) + phosphate in the cytoplasm. aspartate-semialdehyde dehydrogenase (EC 1.2.1.11), encoded by ODQ72485.1. Included by getModelFromHomology
- H+ + L-aspartate 4-semialdehyde + NADH -> L-homoserine + NAD in the cytoplasm. homoserine dehydrogenase (NADH) (EC 1.1.1.3), encoded by ODQ73084.1. Included by getModelFromHomology
- ATP + L-homoserine -> ADP + H+ + O-phospho-L-homoserine in the cytoplasm. homoserine kinase (EC 2.7.1.39), encoded by ODQ72588.1. Included by getModelFromHomology
- H2O + O-phospho-L-homoserine -> L-threonine + phosphate in the cytoplasm. threonine synthase (EC 4.2.3.1), encoded by ODQ70948.1. Included by getModelFromHomology
- L-threonine -> 2-oxobutanoate + ammonium in the cytoplasm. L-threonine deaminase (EC 4.3.1.17, 4.3.1.19), encoded by ODQ69765.1 or ODQ72615.1. Included by getModelFromHomology
- L-threonine -> acetaldehyde + L-glycine in the cytoplasm. threonine aldolase (EC 4.1.2.48), encoded by ODQ76686.1 or ODQ76686.1. Included by getModelFromHomology
- H+ + L-aspartate 4-semialdehyde + NADPH -> L-homoserine + NADP(+) in the cytoplasm. homoserine dehydrogenase (NADP) (EC 1.1.1.3), encoded by ODQ73084.1. Included by getModelFromHomology
- L-allothreonine + NADP(+) <-> H+ + L-2-amino-3-oxobutanoate + NADPH in the cytoplasm. L-allo-threonine dehydrogenase (EC 1.1.1.381), encoded by ODQ75099.1. Included by getModelFromHomology
- L-serine + NADP(+) -> H+ + L-alpha-formylglycine + NADPH in the cytoplasm. L-serine dehydrogenase (EC 1.1.1.381), encoded by ODQ75099.1. Included by getModelFromHomology
- L-serine + THF <-> 5,10-methylenetetrahydrofolate + H2O + L-glycine in the mitochondrion. glycine hydroxymethyltransferase (EC 2.1.2.1), encoded by ODQ74139.1. Included by getModelFromHomology
- H+ + L-glycine + succinyl-CoA -> 5-aminolevulinate + CO2 + CoA in the mitochondrion. 5-aminolevulinate synthase (EC 2.3.1.37), encoded by ODQ75480.1. Included by getModelFromHomology
- L-allothreonine -> acetaldehyde + L-glycine in the cytoplasm. L-allo-threonine aldolase (EC 4.1.2.48), encoded by ODQ76686.1 or ODQ76686.1. Included by getModelFromHomology
- L-threonine -> 2-oxobutanoate + ammonium in the mitochondrion. L-threonine deaminase (EC 4.3.1.19), encoded by ODQ69765.1. Included by getModelFromHomology
- 3-phosphonato-D-glycerate(3-) + NAD -> 3-phospho-hydroxypyruvate + H+ + NADH in the cytoplasm. phosphoglycerate dehydrogenase (EC 1.1.1.399, 1.1.1.95), encoded by ODQ74214.1 or ODQ70964.1 or ODQ76077.1. Included by getModelFromHomology
- 3-phospho-hydroxypyruvate + L-glutamate -> 2-oxoglutarate + 3-phospho-serine in the cytoplasm. phosphoserine transaminase (EC 2.6.1.52), encoded by ODQ72647.1. Included by getModelFromHomology
- 3-phospho-serine + H2O -> L-serine + phosphate in the cytoplasm. phosphoserine phosphatase (L-serine) (EC 3.1.3.3), encoded by ODQ70510.1 or ODQ72644.1. Included by getModelFromHomology
- L-homocysteine + L-serine -> H2O + L-cystathionine in the cytoplasm. cystathionine beta-synthase (EC 4.2.1.22), encoded by ODQ72517.1. Included by getModelFromHomology
- H2O + L-cystathionine -> 2-oxobutanoate + ammonium + L-cysteine in the cytoplasm. cystathionine g-lyase (EC 4.4.1.1), encoded by ODQ69215.1 or ODQ69215.1 or ODQ70612.1 or ODQ72613.1. Included by getModelFromHomology
- L-cysteine + O-succinyl-L-homoserine <-> H+ + L-cystathionine + succinate in the cytoplasm. O-succinylhomoserine lyase (L-cysteine) (EC 4.4.1.1), encoded by ODQ73735.1 or ODQ69215.1 or ODQ69215.1 or ODQ70612.1 or ODQ72613.1. Included by getModelFromHomology
- L-serine -> ammonium + pyruvate in the cytoplasm. L-serine deaminase (EC 4.3.1.17, 4.3.1.19), encoded by ODQ69765.1 or ODQ72615.1. Included by getModelFromHomology
- 1-C-(indol-3-yl)glycerol 3-phosphate + L-serine -> glyceraldehyde 3-phosphate + H2O + L-tryptophan in the cytoplasm. tryptophan synthase (indoleglycerol phosphate) (EC 4.2.1.20), encoded by ODQ71279.1 or ODQ71279.1. Included by getModelFromHomology
- L-serine <-> D-serine in the cytoplasm. serine racemase (EC 5.1.1.18), encoded by ODQ68930.1. Included by getModelFromHomology
- CoA + NAD + pyruvate -> acetyl-CoA + CO2 + NADH in the mitochondrion. pyruvate dehydrogenase (EC 1.2.4.1, 1.8.1.4, 2.3.1.12), encoded by ODQ70549.1 and ODQ74985.1 and ODQ76554.1 and ODQ71639.1 and ODQ75009.1. Included by getModelFromHomology
- sedoheptulose 1,7-bisphosphate -> phosphate + sedoheptulose 7-phosphate in the cytoplasm. sedoheptulose bisphosphatase (EC 3.1.3.37), encoded by ODQ74911.1. Included by getModelFromHomology
- 1,3-bisphospho-D-glycerate <-> H+ + 2,3-bisphospho-D-glyceric acid in the cytoplasm. diphosphoglyceromutase (EC 5.4.2.11), encoded by RHTO_07773. Identified by MENECO to produce biomass components
- 3-phosphonato-D-glycerate(3-) <-> 2-phospho-D-glyceric acid in the cytoplasm. phosphoglycerate mutase (EC 5.4.2.11), encoded by RHTO_04793 or RHTO_07535 or RHTO_07773. Identified by MENECO to produce biomass components
- dihydrolipoamide + NAD -> H+ + lipoamide + NADH in the mitochondrion. glycine-cleavage complex (lipoamide) (EC 1.2.4.2, 1.4.4.2, 1.8.1.4, 2.1.2.10, 2.3.1.61), encoded by (ODQ72966.1 and ODQ76554.1 and ODQ74141.1) or (ODQ72966.1 and ODQ76554.1 and ODQ74141.1) or ODQ74141.1. Included by getModelFromHomology
- 2-oxoglutarate + H+ + lipoamide -> CO2 + S(8)-succinyldihydrolipoamide in the mitochondrion. oxoglutarate dehydrogenase (lipoamide) (EC 1.2.4.2, 1.8.1.4, 2.3.1.61), encoded by ODQ72966.1 and ODQ76554.1 and ODQ74141.1. Included by getModelFromHomology
- CoA + S(8)-succinyldihydrolipoamide -> dihydrolipoamide + succinyl-CoA in the mitochondrion. oxoglutarate dehydrogenase (dihydrolipoamide S-succinyltransferase) (EC 1.2.4.2, 1.8.1.4, 2.3.1.61), encoded by ODQ72966.1 and ODQ76554.1 and ODQ74141.1. Included by getModelFromHomology